beta-Alanine metabolism in Escherichia coli 042
Subsystem of Escherichia_31 (cgj-tang/MAMBO_MCMC_run), a genome-scale metabolic model of Escherichia coli 042. It holds 8 reactions and 12 genes.
The model file names no subsystems; reactions are grouped by the subsystem or pathway that their identifiers have in BiGG, VMH, KEGG or MetaCyc, so a group may be only a fragment of its pathway.

1. N-Acetyl-beta-alanine amidohydrolase (rxn00658_c0), EC 3.5.1.21
   H2O + N-Acetyl-beta-alanine <-> Acetate + beta-Alanine  (cytosol_0)
   Genes: fig|216592.3.peg.734

2. beta alanine 2 oxoglutarate aminotransferase (rxn00657_c0), EC 2.6.1.19, 2.6.1.55
   2-Oxoglutarate + beta-Alanine <-> L-Glutamate + 3-Oxopropanoate  (cytosol_0)
   Genes: fig|216592.3.peg.4318

3. 3-hydroxypropanoate:NAD+ oxidoreductase (rxn01174_c0), EC 1.1.1.59
   NAD + Hydracrylic acid <-> NADH + H+ + 3-Oxopropanoate  (cytosol_0)
   Genes: fig|216592.3.peg.1730

4. 3 aminopropanal NAD oxidoreductase (rxn00653_c0), EC 1.2.1.-, 1.2.1.19, 1.2.1.3
   NADH + 2 H+ + beta-Alanine <-> H2O + NAD + 3-Aminopropanal  (cytosol_0)
   Genes: fig|216592.3.peg.1605

5. Pantoate beta alanine ligase AMP forming (rxn01791_c0), EC 6.3.2.1
   ATP + beta-Alanine + Pantoate -> PPi + AMP + 2 H+ + PAN  (cytosol_0)
   Genes: fig|216592.3.peg.143

6. 3-Hydroxypropionyl-CoA hydro-lyase (rxn02181_c0), EC 4.2.1.116, 4.2.1.17
   3-Hydroxypropanoyl-CoA <-> H2O + Acrylyl-CoA  (cytosol_0)
   Genes: ((fig|216592.3.peg.2700) or (fig|216592.3.peg.4377)) or (fig|216592.3.peg.2099)

7. beta alanyl CoA ammonia lyase acryloyl CoA forming (rxn02182_c0), EC 4.3.1.6
   beta-Alanyl-CoA <-> NH3 + Acrylyl-CoA  (cytosol_0)
   Genes: fig|216592.3.peg.4498

8. L aspartate 1 carboxy lyase beta alanine forming (rxn00346_c0), EC 4.1.1.11, 4.1.1.15
   L-Aspartate + H+ -> CO2 + beta-Alanine  (cytosol_0)
   Genes: (fig|216592.3.peg.140) or ((fig|216592.3.peg.1682) or (fig|216592.3.peg.3961))